One subsystem of AGORA2 Escherichia coli O104 H4 str Ec11 4986, a genome-scale metabolic model of Escherichia coli O104 H4 str Ec11 4986, version 2.01: 8 reactions and 10 genes.

1. 2-Dehydro-3-deoxy-L-arabinonate hydro-lyase, EC 4.2.1.43
   2-Dehydro-3-deoxy-L-pentonate -> 2,5-Dioxopentanoate + H2O  (cytosol)
   Genes: AK819_RS09345 or WP_000048190.1
   MetaNetX MNXR7131

2. L-ascorbate 6-phosphate lactonase, EC 3.1.1.-
   L-ascorbate-6-phosphate + H2O -> 3-keto-L-gulonate-6-phosphate + H+  (cytosol)
   Genes: AK819_RS21520
   MetaNetX MNXR68413

3. galactarate dehydratase, EC 4.2.1.42
   D-Galactarate -> 5-Dehydro-4-deoxy-D-glucarate + H2O  (cytosol)
   Genes: AK819_RS15365 or (WP_001226604.1 or AK819_RS19195)
   MetaNetX MNXR2498

4. 5-dehydro-4-deoxyglucarate aldolase, EC 4.1.2.20
   5-Dehydro-4-deoxy-D-glucarate -> 2-Hydroxy-3-oxopropanoate + Pyruvate  (cytosol)
   Genes: AK819_RS15355
   MetaNetX MNXR2674

5. 2-dehydro-3-deoxyglucarate aldolase (EC 4.1.2.20)
   2-Hydroxy-3-oxopropanoate + Pyruvate <-> 2-Dehydro-3-deoxy-D-glucarate  (cytosol)
   Genes: AK819_RS15355
   MetaNetX MNXR6097

6. glucarate dehydratase, EC 4.2.1.40
   D-glucarate(2-) -> 5-Dehydro-4-deoxy-D-glucarate + H2O  (cytosol)
   Genes: WP_000098237.1 or AK819_RS13065
   MetaNetX MNXR2675

7. D-glucarate hydro-lyase, EC 4.2.1.40
   D-glucarate(2-) -> 2-Dehydro-3-deoxy-D-glucarate + H2O  (cytosol)
   Genes: WP_000098237.1 or AK819_RS13065
   MetaNetX MNXR17798

8. L-Gulono-1,4-lactone lactonohydrolase
   L-gulono-1,4-lactone + H2O <-> L-gulonate + H+  (cytosol)
   Genes: WP_000635545.1

Subsystem: Ascorbate and aldarate metabolism